One subsystem of AGORA2 Streptococcus agalactiae GB00112, a genome-scale metabolic model of Streptococcus agalactiae GB00112, version 2.01: 12 reactions and 13 genes.

1. ATP:2-deoxy-5-hydroxymethylcytidine-5-diphosphate phosphotransferase
   2-Deoxy-5-hydroxymethylcytidine-5-diphosphate + ATP <=> 2-Deoxy-5-hydroxymethylcytidine-5-triphosphate + ADP  (cytosol)
   Genes: WP_000438312.1

2. dCMP deaminase irreversible
   dCMP + H2O + H+ => dUMP + Ammonium  (cytosol)
   Genes: GB112_RS112050

3. 5-Nucleotidase (dUMP), EC 3.1.3.5, 3.1.3.89
   dUMP + H2O => Deoxyuridine + phosphate  (cytosol)
   Genes: GB112_RS111160

4. dCTP aminohydrolase (dUMP-forming)
   dCTP + 2 H2O => dUMP + Ammonium + Diphosphate  (cytosol)
   Genes: GB112_RS114850 or WP_000526762.1

5. DUTP Diphosphatase, EC 3.6.1.-, 3.6.1.23, 3.6.1.9
   dUTP + H2O => dUMP + H+ + Diphosphate  (cytosol)
   Genes: (QOR44_RS00815 [WP_000049182.1] or GB112_RS117275) or (WP_000905326.1 or GB112_RS118830)

6. 5-Nucleotidase (UMP), EC 3.1.3.5
   H2O + UMP => phosphate + Uridine  (cytosol)
   Genes: GB112_RS111160

7. Pyrimidine-Nucleoside Phosphorylase (Uracil), EC 2.4.2.2, 2.4.2.3
   phosphate + Uridine <=> alpha-D-Ribose 1-phosphate + uracil  (cytosol)
   Genes: udp [WP_001182060.1] or GB112_RS112865 or GB112_RS114535

8. 5-Nucleotidase (dCMP), EC 3.1.3.5, 3.1.3.89
   dCMP + H2O => Deoxycytidine + phosphate  (cytosol)
   Genes: GB112_RS111160

9. Deoxycytidine Deaminase, EC 3.5.4.5
   Deoxycytidine + H2O + H+ => Deoxyuridine + Ammonium  (cytosol)
   Genes: (WP_000526762.1 or GB112_RS114850) or GB112_RS113895

10. 5-Nucleotidase (CMP), EC 3.1.3.5, 3.1.3.91
   CMP + H2O => Cytidine + phosphate  (cytosol)
   Genes: GB112_RS111160

11. Cytidine Deaminase, EC 3.5.4.5
   Cytidine + H2O + H+ => Ammonium + Uridine  (cytosol)
   Genes: (WP_000526762.1 or GB112_RS114850) or GB112_RS113895

12. 5-Nucleotidase (dTMP), EC 3.1.3.35, 3.1.3.5, 3.1.3.89
   dTMP + H2O => phosphate + Thymidine  (cytosol)
   Genes: GB112_RS111160

Genes: WP_000438312.1, WP_000526762.1, GB112_RS114850, GB112_RS113895, GB112_RS112050, QOR44_RS00815, GB112_RS117275, WP_000905326.1, GB112_RS118830, GB112_RS111160, udp, GB112_RS112865, GB112_RS114535

Subsystem: Pyrimidine catabolism